Pathway: Fluorobenzoate degradation - Salmonella enterica subsp. enterica serovar Enteritidis EC20090531
KEGG pathway senq00364
Organism: Salmonella enterica subsp. enterica serovar Enteritidis EC20090531 (Prokaryotes > Bacteria > Enterobacteria > Salmonella)
The steps and any description are KEGG's general ones. This genome's genes are matched to them by orthology.
Class: Metabolism > Xenobiotics biodegradation and metabolism

Reactions
- 5-Fluoromuconolactone => 2-Maleylacetate. 5-Fluoromuconolactone + H2O <=> 2-Maleylacetate + Hydrofluoric acid (R08120, EC 3.1.1.45). Catalysed by carboxymethylenebutenolidase: AU40_21710.
- 4-Fluoromuconolactone => 2-Maleylacetate. 4-Fluoromuconolactone + H2O <=> 2-Maleylacetate + Hydrofluoric acid (R08121, EC 3.1.1.45). Catalysed by carboxymethylenebutenolidase: AU40_21710.
